One subsystem of bin11.fa_assembly.RAST.mdl (vicru93/Community-scale-metabolic-modelling-in-AD), a genome-scale metabolic model of an organism or community that the file does not name: 9 reactions and 10 genes.
The model file names no subsystems; reactions are grouped by the subsystem or pathway that their identifiers have in BiGG, VMH, KEGG or MetaCyc, so a group may be only a fragment of its pathway.

reaction | equation | compartment | EC | gene rule | PMID
D-Glyceraldehyde-3-phosphate:NAD+ oxidoreductase(phosphorylating) | NAD + Phosphate + Glyceraldehyde3-phosphate <-> NADH + H+ + 1,3-Bisphospho-D-glycerate | cytosol | 1.2.1.12, 1.2.1.59 | bin11.fa_assembly.RAST.CDS.561 and bin11.fa_assembly.RAST.CDS.561_mRNA | -
2-Phospho-D-glycerate 2,3-phosphomutase | 2-Phospho-D-glycerate <-> 3-Phosphoglycerate | cytosol | 5.4.2.11, 5.4.2.12, 5.4.2.1 | bin11.fa_assembly.RAST.CDS.723 and bin11.fa_assembly.RAST.CDS.723_mRNA | -
ATP:3-phospho-D-glycerate 1-phosphotransferase | ATP + 3-Phosphoglycerate -> ADP + 1,3-Bisphospho-D-glycerate | cytosol | 2.7.2.3 | - | -
2-phospho-D-glycerate hydro-lyase (phosphoenolpyruvate-forming) | 2-Phospho-D-glycerate <-> H2O + Phosphoenolpyruvate | cytosol | 4.2.1.11 | bin11.fa_assembly.RAST.CDS.959_mRNA and bin11.fa_assembly.RAST.CDS.959 | -
ATP:pyruvate 2-O-phosphotransferase | ADP + Phosphoenolpyruvate + H+ -> ATP + Pyruvate | cytosol | 2.7.1.40 | bin11.fa_assembly.RAST.CDS.965_mRNA and bin11.fa_assembly.RAST.CDS.965 | -
pyruvate:thiamin diphosphate acetaldehydetransferase (decarboxylating) | Pyruvate + TPP + H+ -> CO2 + 2-Hydroxyethyl-ThPP | cytosol | 2.2.1.6, 4.1.1.1, 1.2.4.1 | - | -
rxn00544 | 2-Hydroxyethyl-ThPP -> Acetaldehyde + TPP | cytosol | 4.1.1.1 | - | -
D-glucose-6-phosphate aldose-ketose-isomerase | D-glucose-6-phosphate <-> D-fructose-6-phosphate | cytosol | 5.3.1.9 | bin11.fa_assembly.RAST.CDS.58_mRNA and bin11.fa_assembly.RAST.CDS.58 | -
D-glyceraldehyde-3-phosphate aldose-ketose-isomerase | Glyceraldehyde3-phosphate -> Glycerone-phosphate | cytosol | 5.3.1.1 | - | -

Genes: bin11.fa_assembly.RAST.CDS.965_mRNA, bin11.fa_assembly.RAST.CDS.965, bin11.fa_assembly.RAST.CDS.561, bin11.fa_assembly.RAST.CDS.561_mRNA, bin11.fa_assembly.RAST.CDS.723, bin11.fa_assembly.RAST.CDS.723_mRNA, bin11.fa_assembly.RAST.CDS.959_mRNA, bin11.fa_assembly.RAST.CDS.959, bin11.fa_assembly.RAST.CDS.58_mRNA, bin11.fa_assembly.RAST.CDS.58

Subsystem: Glycolysis / Gluconeogenesis